One subsystem of LF82 (PaulineGHG/aucomana), a genome-scale metabolic model of an organism or community that the file does not name: 3 reactions and 3 genes.

1. glycerol-3-phosphate cytidyltransferase
   sn-glycerol 3-phosphate + CTP + H+ => CDP-glycerol + diphosphate  (cytosol)
   Genes: LF82_472

2. UDP-N-acetylglucosamine:undecaprenylphosphate N-acetylglucosamine -1-phosphate transferase
   UDP-N-acetyl-α-D-glucosamine + di-trans,octa-cis-undecaprenyl phosphate => α-D-GlcNAc-PP-Und + UMP  (cytosol)
   Genes: LF82_1855

3. UDP-N-acetylglucosamine 2-epimerase
   UDP-N-acetyl-α-D-glucosamine <=> UDP-N-acetyl-α-D-mannosamine  (cytosol)
   Genes: LF82_1859

Genes: LF82_472, LF82_1855, LF82_1859

Subsystem: poly(3-O-beta-D-glucopyranosyl-N-acetylgalactosamine 1-phosphate) wall teichoic acid biosynthesis